Butanoate metabolism in Staphylococcus aureus M0154
Subsystem of AGORA2 Staphylococcus aureus M0154, a genome-scale metabolic model of Staphylococcus aureus M0154, version 2.01. It holds 5 reactions and 6 genes.

- (S)-2-Acetolactate + H+ => (R)-Acetoin + CO2 in the cytosol. acetolactate decarboxylase (EC 4.1.1.5), encoded by UG7_RS05635 or UG7_RS07555.
- (R)-Acetoin + CoA + NAD+ <=> Acetaldehyde + Acetyl-CoA + H+ + NADH in the cytosol. acetoin dehydrogenase complex (EC 2.3.1.190), no gene assigned.
- R R 2 3 Butanediol + NAD+ <=> (R)-Acetoin + H+ + NADH in the cytosol. R R butanediol dehydrogenase (EC 1.1.1.4), encoded by UG7_RS17805 or UG7_RS08625.
- crotonoyl-CoA(4-) + H+ + NADH <=> Butanoyl-CoA + NAD+ in the cytosol. acyl-CoA dehydrogenase (butanoyl-CoA) (EC 1.3.8.1), encoded by UG7_RS06005 or UG7_RS08865.
- H+ + trans-Hex-2-enoyl-CoA + NADH <=> Hexanoyl-CoA (n-C6:0CoA) + NAD+ in the cytosol. acyl-CoA dehydrogenase (hexanoyl-CoA) (EC 1.3.8.1), encoded by UG7_RS06005 or UG7_RS08865.